Sulfur metabolism in an organism or community that the file does not name
Subsystem of PS_utrecht_gapfilled_RCH2-larabinose (NJPBioInfoProjects/bf768_final_project_psimiae_database), a genome-scale metabolic model of an organism or community that the file does not name. It holds 3 reactions and 3 genes.
The model file names no subsystems; reactions are grouped by the subsystem or pathway that their identifiers have in BiGG, VMH, KEGG or MetaCyc, so a group may be only a fragment of its pathway.

1. adenosine 3',5'-bisphosphate,sulfite:oxidized-thioredoxin oxidoreductase (3'-phosphoadenosine-5'-phosphosulfate -forming) (rxn05239_c0), EC 1.8.4.8
   3-phosphoadenylylsulfate + trdrd → Adenosine 3-5-bisphosphate + H+ + Sulfite + trdox  (cytosol)
   Genes: PS417_25285 and PS417_27375 and PS417_12085

2. L-homocysteine hydrogen-sulfide-lyase (deaminating; 2-oxobutanoate-forming) (rxn00949_c0), EC 4.4.1.2
   NH3 + H2S + H+ + 2-Oxobutyrate → Homocysteine + H2O  (cytosol)

3. Adenylylsulfate sulfohydrolase (rxn00381_c0), EC 3.6.2.1
   Sulfate + AMP + 2 H+ → H2O + APS  (cytosol)

Genes: PS417_25285, PS417_27375, PS417_12085